One subsystem of Phenylobacterium-zucineum (paromita98/RECONSTRUCTION-OF-GENOME-SCALE-METABOLIC-MODEL), a genome-scale metabolic model of Phenylobacterium zucineum: 54 reactions and 12 genes.

1. ATP:D-glucose 6-phosphotransferase, EC 2.7.1.1, 2.7.1.2
   D-Glucose + ATP -> H+ + ADP + D-glucose-6-phosphate  (cytosol)
   Genes: NC_011144_1_3685032_3684079
   KEGG R00299; MetaNetX MNXR100612

2. D-glucose-6-phosphate aldose-ketose-isomerase, EC 5.3.1.9
   D-glucose-6-phosphate <-> D-fructose-6-phosphate  (cytosol)
   Genes: NC_011144_1_327103_328590
   KEGG R00771; MetaNetX MNXR106678

3. beta-D-Glucose 6-phosphate ketol-isomerase, EC 5.3.1.9
   beta-D-Glucose 6-phosphate <-> D-fructose-6-phosphate  (cytosol)
   Genes: NC_011144_1_327103_328590

4. D-glucose-6-phosphate:NADP+ 1-oxidoreductase, EC 1.1.1.49
   NADP + D-glucose-6-phosphate <-> H+ + NADPH + 6-phospho-D-glucono-1-5-lactone  (cytosol)
   Genes: NC_011144_1_3692770_3691358
   KEGG R00835; MetaNetX MNXR99907

5. 6-Phospho-D-glucono-1,5-lactone lactonohydrolase, EC 3.1.1.31
   H2O + 6-phospho-D-glucono-1-5-lactone -> H+ + 6-Phospho-D-gluconate  (cytosol)
   KEGG R02035; MetaNetX MNXR102539

6. beta-D-Glucose-6-phosphate:NADP+ 1-oxoreductase, EC 1.1.1.49
   NADP + beta-D-Glucose 6-phosphate <-> H+ + NADPH + 6-phospho-D-glucono-1-5-lactone  (cytosol)
   Genes: NC_011144_1_3692770_3691358
   KEGG R02736; MetaNetX MNXR99903

7. D-glucose-6-phosphate:NADP+ 1-oxidoreductase, EC 1.1.1.49
   NADP + 6-O-phosphonato-alpha-D-glucopyranose <-> H+ + NADPH + 6-phospho-D-glucono-1-5-lactone  (cytosol)
   Genes: NC_011144_1_3692770_3691358

8. alpha-D-Glucose 6-phosphate ketol-isomerase, EC 5.3.1.9
   D-glucose-6-phosphate <-> beta-D-Glucose 6-phosphate  (cytosol)
   Genes: NC_011144_1_327103_328590

9. 2-phospho-D-glycerate hydro-lyase (phosphoenolpyruvate-forming), EC 4.2.1.11
   2-Phospho-D-glycerate <-> H2O + Phosphoenolpyruvate  (cytosol)
   Genes: NC_011144_1_1957917_1956661
   KEGG R00658; MetaNetX MNXR97932

10. ATP:pyruvate 2-O-phosphotransferase, EC 2.7.1.40
   H+ + ADP + Phosphoenolpyruvate -> Pyruvate + ATP  (cytosol)
   Genes: NC_011144_1_3688962_3687583
   KEGG R00200; MetaNetX MNXR103371

11. (S)-Lactate:NAD+ oxidoreductase, EC 1.1.1.27
   NAD + L-Lactate <-> Pyruvate + H+ + NADH  (cytosol)
   KEGG R00703; MetaNetX MNXR101040

12. (R)-Lactate:NAD+ oxidoreductase, EC 1.1.1.28
   NAD + D-Lactate <-> Pyruvate + H+ + NADH  (cytosol)
   KEGG R00704; MetaNetX MNXR101037

13. GTP:pyruvate 2-O-phosphotransferase, EC 2.7.1.40
   H+ + Phosphoenolpyruvate + GDP -> Pyruvate + GTP  (cytosol)
   Genes: NC_011144_1_3688962_3687583
   KEGG R00430; MetaNetX MNXR100460

14. CTP:pyruvate 2-O-phosphotransferase, EC 2.7.1.40
   H+ + Phosphoenolpyruvate + CDP -> Pyruvate + CTP  (cytosol)
   Genes: NC_011144_1_3688962_3687583
   KEGG R00572; MetaNetX MNXR103373

15. UTP:pyruvate 2-O-phosphotransferase, EC 2.7.1.40
   H+ + UDP + Phosphoenolpyruvate -> Pyruvate + UTP  (cytosol)
   Genes: NC_011144_1_3688962_3687583
   KEGG R00659; MetaNetX MNXR103372

16. ITP:pyruvate 2-O-phosphotransferase, EC 2.7.1.40
   H+ + Phosphoenolpyruvate + IDP -> Pyruvate + ITP  (cytosol)
   Genes: NC_011144_1_3688962_3687583
   KEGG R00724; MetaNetX MNXR103374

17. dATP:pyruvate 2-O-phosphotransferase, EC 2.7.1.40
   H+ + Phosphoenolpyruvate + dADP -> Pyruvate + dATP  (cytosol)
   Genes: NC_011144_1_3688962_3687583
   KEGG R01138; MetaNetX MNXR97145

18. dGTP:pyruvate 2-O-phosphotransferase, EC 2.7.1.40
   H+ + Phosphoenolpyruvate + dGDP -> Pyruvate + dGTP  (cytosol)
   Genes: NC_011144_1_3688962_3687583
   KEGG R01858; MetaNetX MNXR95613

19. NTP:pyruvate O2-phosphotransferase, EC 2.7.1.40
   H+ + Phosphoenolpyruvate + NDP -> Pyruvate + NTP  (cytosol)
   Genes: NC_011144_1_3688962_3687583
   KEGG R02320; MetaNetX MNXR107441

20. Ethanol:NAD+ oxidoreductase, EC 1.1.1.1
   NAD + Ethanol <-> H+ + NADH + Acetaldehyde  (cytosol)
   KEGG R00754; MetaNetX MNXR95725

21. acetaldehyde:NAD+ oxidoreductase (CoA-acetylating), EC 1.2.1.10
   NAD + CoA + Acetaldehyde <-> H+ + NADH + Acetyl-CoA  (cytosol)
   KEGG R00228; MetaNetX MNXR95210

22. acetyl-CoA:phosphate acetyltransferase, EC 2.3.1.8
   Phosphate + Acetyl-CoA <-> CoA + Acetylphosphate  (cytosol)
   KEGG R00230; MetaNetX MNXR103319

23. ATP:D-fructose 6-phosphotransferase, EC 2.7.1.4
   ATP + D-Fructose -> H+ + ADP + D-fructose-6-phosphate  (cytosol)
   Genes: NC_011144_1_1485129_1484275
   KEGG R00760; MetaNetX MNXR106668

24. Glycerol:NAD+ oxidoreductase, EC 1.1.1.1
   NAD + Glycerol <-> H+ + NADH + D-Glyceraldehyde  (cytosol)
   KEGG R01036; MetaNetX MNXR95709

25. butanal:NAD+ oxidoreductase (CoA-acylating), EC 1.2.1.10
   NAD + CoA + Butanal <-> H+ + NADH + Butyryl-CoA  (cytosol)
   KEGG R01172; MetaNetX MNXR96320

26. 2,3-bisphospho-D-glycerate 2-phosphohydrolase, EC 5.4.2.11, 3.1.3.13
   H2O + DPG -> 2 H+ + 3-Phosphoglycerate + Phosphate  (cytosol)
   Genes: NC_011143_1_32665_31997 or NC_011144_1_3378067_3377366

27. ATP:3-phospho-D-glycerate 1-phosphotransferase, EC 2.7.2.3
   3-Phosphoglycerate + ATP <-> ADP + 1,3-Bisphospho-D-glycerate  (cytosol)
   Genes: NC_011143_1_47366_46185 or NC_011144_1_3622724_3623923
   KEGG R01512; MetaNetX MNXR102538

28. D-Glyceraldehyde-3-phosphate:NAD+ oxidoreductase(phosphorylating), EC 1.2.1.12
   Phosphate + NAD + Glyceraldehyde3-phosphate <-> H+ + NADH + 1,3-Bisphospho-D-glycerate  (cytosol)
   Genes: NC_011144_1_3621700_3622704
   KEGG R01061; MetaNetX MNXR100040

29. 2-Phospho-D-glycerate 2,3-phosphomutase, EC 5.4.2.11, 3.1.3.13
   2-Phospho-D-glycerate <-> 3-Phosphoglycerate  (cytosol)
   Genes: NC_011143_1_32665_31997 or NC_011144_1_3378067_3377366
   KEGG R01518; MetaNetX MNXR102547

30. D-Ribulose-5-phosphate 3-epimerase, EC 5.1.3.1
   D-Ribulose5-phosphate <-> D-Xylulose5-phosphate  (cytosol)
   Genes: NC_011144_1_3961889_3961245
   KEGG R01529; MetaNetX MNXR104083

31. D-Xylulose 5-phosphate D-glyceraldehyde-3-phosphate-lyase (adding phosphate; acetyl-phosphate-forming), EC 4.1.2.9
   Phosphate + D-Xylulose5-phosphate -> H2O + Acetylphosphate + Glyceraldehyde3-phosphate  (cytosol)
   KEGG R01621; MetaNetX MNXR107093

32. ATP:beta-D-glucose 6-phosphotransferase, EC 2.7.1.1, 2.7.1.2
   beta-D-Glucose + ATP -> H+ + ADP + beta-D-Glucose 6-phosphate  (cytosol)
   Genes: NC_011144_1_3685032_3684079
   KEGG R01600; MetaNetX MNXR107081

33. Retinol:NAD+ oxidoreductase, EC 1.1.1.1
   NAD + Retinol <-> H+ + NADH + Retinal  (cytosol)
   KEGG R02124; MetaNetX MNXR103439

34. Propane-1,3-diol:NAD+ 1-oxidoreductase, EC 1.1.1.1
   H+ + NADH + Propanal <-> NAD + Optal  (cytosol)
   KEGG R02377; MetaNetX MNXR95727

35. Phenylethylalcohol:NAD+ oxidoreductase, EC 1.1.1.1
   NAD + 2-phenylethanol <-> H+ + NADH + alpha-Tolualdehyde  (cytosol)
   KEGG R02611; MetaNetX MNXR95722

36. 3-Mercaptolactate:NAD+ oxidoreductase, EC 1.1.1.27
   NAD + 3-Mercaptolactate <-> H+ + NADH + Mercaptopyruvate  (cytosol)
   KEGG R03104; MetaNetX MNXR107949

37. 3-Phospho-D-erythronate hydro-lyase, EC 4.2.1.11
   3-Phospho-D-erythronate <-> H2O + Phosphoenol-4-deoxy-3-tetrulosonate  (cytosol)
   Genes: NC_011144_1_1957917_1956661
   KEGG R04206; MetaNetX MNXR108733

38. 4-Hydroxyphenylethanol:NAD+ oxidoreductase, EC 1.1.1.1
   NAD + Tyrosol <-> H+ + NADH + 4-Hydroxyphenylacetaldehyde  (cytosol)
   KEGG R04304; MetaNetX MNXR108795

39. rxn03282, EC 1.1.1.1
   NAD + 5beta-Cholestane-3alpha,7alpha,26-triol <-> H+ + NADH + 3alpha,7alpha-Dihydroxy-5beta-cholestan-26-al  (cytosol)
   KEGG R04805; MetaNetX MNXR109129

40. 3,4-Dihydroxyphenylethyleneglycol:NAD+ oxidoreductase, EC 1.1.1.1
   NAD + 3,4-Dihydroxyphenylethyleneglycol <-> H+ + NADH + 3,4-Dihydroxymandelaldehyde  (cytosol)
   KEGG R04880; MetaNetX MNXR94833

41. 3-Methylbutanol:NAD(P) oxidoreductase, EC 1.1.1.1
   NAD + Isoamyl alcohol <-> H+ + NADH + 3-Methylbutanal  (cytosol)
   MetaNetX MNXR95720

42. 1-hydroxymethylnaphthalene:NAD+ oxidoreductase, EC 1.1.1.1
   NAD + 1-Naphthalenemethanol <-> H+ + NADH + 1-Naphthaldehyde  (cytosol)
   KEGG R06917; MetaNetX MNXR110642

43. (2-naphthyl)methanol:NAD+ oxidoreductase, EC 1.1.1.1
   NAD + (2-Naphthyl)methanol <-> H+ + NADH + 2-Naphthaldehyde  (cytosol)
   KEGG R06927; MetaNetX MNXR110652

44. Trichloroethanol:NAD+ oxidoreductase, EC 1.1.1.1
   H+ + NADH + Chloral hydrate -> H2O + NAD + Trichloroethanol  (cytosol)
   KEGG R07105; MetaNetX MNXR110813

45. alcophosphamide:NAD+ oxidoreductase, EC 1.1.1.1
   H+ + NADH + Aldophosphamide <-> NAD + Alcophosphamide  (cytosol)
   KEGG R08281; MetaNetX MNXR111836

46. 2-phenyl-1,3-propanediol monocarbamate:NAD+ oxidoreductase, EC 1.1.1.1
   NAD + 2-Phenyl-1,3-propanediol monocarbamate <-> H+ + NADH + 3-Carbamoyl-2-phenylpropionaldehyde  (cytosol)
   KEGG R08306; MetaNetX MNXR111858

47. 4-hydroxy-5-phenyltetrahydro-1,3-oxazin-2-one:NAD+ oxidoreductase, EC 1.1.1.1
   NAD + 4-Hydroxy-5-phenyltetrahydro-1,3-oxazin-2-one <-> H+ + NADH + 5-Phenyl-1,3-oxazinane-2,4-dione  (cytosol)
   KEGG R08310; MetaNetX MNXR111862

48. trans-3-Chloro-2-propene-1-ol:NAD+ oxidoreductase, EC 1.1.1.1
   NAD + trans-3-Chloro-2-propene-1-ol <-> H+ + NADH + 3-Chloroallyl aldehyde  (cytosol)
   KEGG R05233; MetaNetX MNXR109409

49. cis-3-Chloro-2-propene-1-ol:NAD+ oxidoreductase, EC 1.1.1.1
   NAD + cis-3-Chloro-2-propene-1-ol <-> H+ + NADH + cis-3-Chloroallyl aldehyde  (cytosol)
   KEGG R05234; MetaNetX MNXR109410

50. ATP:D-fructose 6-phosphotransferase, EC 2.7.1.4
   ATP + D-Fructose -> H+ + ADP + 6-O-phosphonato-beta-D-fructofuranose  (cytosol)
   Genes: NC_011144_1_1485129_1484275

51. alpha-D-Glucose 6-phosphate ketol-isomerase, EC 5.3.1.9
   6-O-phosphonato-alpha-D-glucopyranose <-> 6-O-phosphonato-beta-D-fructofuranose  (cytosol)
   Genes: NC_011144_1_327103_328590

52. ATP:alpha-D-glucose 6-phosphotransferase, EC 2.7.1.1, 2.7.1.2
   ATP + ALPHA-D-GLUCOSE -> H+ + ADP + 6-O-phosphonato-alpha-D-glucopyranose  (cytosol)
   Genes: NC_011144_1_3685032_3684079

53. ATP:D-fructose 6-phosphotransferase, EC 2.7.1.4
   ATP + FRUCTOSE -> H+ + ADP + 6-O-phosphonato-beta-D-fructofuranose  (cytosol)
   Genes: NC_011144_1_1485129_1484275

54. Ribulose Phosphate 3 Epimerase, EC 5.1.3.1
   L-ribulose-5-phosphate <-> L-Xylulose 5-phosphate  (cytosol)
   Genes: NC_011144_1_3961889_3961245

Genes: NC_011144_1_3688962_3687583, NC_011144_1_3685032_3684079, NC_011144_1_1957917_1956661, NC_011144_1_1485129_1484275, NC_011144_1_327103_328590, NC_011144_1_3692770_3691358, NC_011144_1_3621700_3622704, NC_011143_1_47366_46185, NC_011144_1_3622724_3623923, NC_011143_1_32665_31997, NC_011144_1_3378067_3377366, NC_011144_1_3961889_3961245

Subsystem: heterolactic fermentation